A KEGG organism pathway
Organism: Stigmatella aurantiaca (Prokaryotes > Bacteria > Myxococcota > Stigmatella) (part 2 of 9)
Projected from a reference pathway through KEGG orthologs, so not all of it need apply to this organism.

## Reaction sequence 7
(8) Coproporphyrinogen III <=> Protoporphyrinogen IX. Coproporphyrinogen III + Oxygen <=> Protoporphyrinogen IX + 2 CO2 + 2 H2O (R03220, EC 1.3.3.3). Catalysed by coproporphyrinogen III oxidase: hemF (STAUR_1148). Alternatively: Coproporphyrinogen III + 2 S-Adenosyl-L-methionine <=> Protoporphyrinogen IX + 2 CO2 + 2 L-Methionine + 2 5'-Deoxyadenosine (R06895, EC 1.3.98.3). Catalysed by oxygen-independent coproporphyrinogen III oxidase: STAUR_6300.
(9) Protoporphyrinogen IX <=> Protoporphyrin. Protoporphyrinogen IX + 3 Oxygen <=> Protoporphyrin + 3 Hydrogen peroxide (R03222, EC 1.3.3.4). Catalysed by protoporphyrinogen/coproporphyrinogen III oxidase: hemY (STAUR_1928).
(10) Protoporphyrin <=> Heme. Protoporphyrin + Fe2+ <=> Heme + 2 H+ (R00310, EC 4.98.1.1). Catalysed by protoporphyrin/coproporphyrin ferrochelatase: hemH (STAUR_2312).

## Reaction sequence 8
(1) 5-Phospho-alpha-D-ribose 1-diphosphate <=> 1-(5-Phospho-D-ribosyl)-ATP. 1-(5-Phospho-D-ribosyl)-ATP + Diphosphate <=> ATP + 5-Phospho-alpha-D-ribose 1-diphosphate (R01071, EC 2.4.2.17). Catalysed by ATP phosphoribosyltransferase: hisG (STAUR_4686).
(2) 1-(5-Phospho-D-ribosyl)-ATP <=> Phosphoribosyl-AMP. 1-(5-Phospho-D-ribosyl)-ATP + H2O <=> Phosphoribosyl-AMP + Diphosphate (R04035, EC 3.6.1.31). Catalysed by phosphoribosyl-AMP cyclohydrolase / phosphoribosyl-ATP pyrophosphohydrolase: hisIE (STAUR_4679).
(3) Phosphoribosyl-AMP <=> 5-(5-Phospho-D-ribosylaminoformimino)-1-(5-phosphoribosyl)-imidazole-4-carboxamide. Phosphoribosyl-AMP + H2O <=> 5-(5-Phospho-D-ribosylaminoformimino)-1-(5-phosphoribosyl)-imidazole-4-carboxamide (R04037, EC 3.5.4.19). Catalysed by phosphoribosyl-AMP cyclohydrolase / phosphoribosyl-ATP pyrophosphohydrolase: hisIE.
(4) 5-(5-Phospho-D-ribosylaminoformimino)-1-(5-phosphoribosyl)-imidazole-4-carboxamide <=> N-(5'-Phospho-D-1'-ribulosylformimino)-5-amino-1-(5''-phospho-D-ribosyl)-4-imidazolecarboxamide (R04640, EC 5.3.1.16). Catalysed by phosphoribosyl isomerase A: hisA (STAUR_4682).
(5) N-(5'-Phospho-D-1'-ribulosylformimino)-5-amino-1-(5''-phospho-D-ribosyl)-4-imidazolecarboxamide <=> D-erythro-1-(Imidazol-4-yl)glycerol 3-phosphate. N-(5'-Phospho-D-1'-ribulosylformimino)-5-amino-1-(5''-phospho-D-ribosyl)-4-imidazolecarboxamide + L-Glutamine <=> D-erythro-1-(Imidazol-4-yl)glycerol 3-phosphate + 1-(5'-Phosphoribosyl)-5-amino-4-imidazolecarboxamide + L-Glutamate (R04558, EC 4.3.2.10). Catalysed by imidazole glycerol-phosphate synthase subunit HisF: hisF (STAUR_4680); imidazole glycerol-phosphate synthase subunit HisH: hisH (STAUR_4683).
(6) D-erythro-1-(Imidazol-4-yl)glycerol 3-phosphate <=> 3-(Imidazol-4-yl)-2-oxopropyl phosphate. D-erythro-1-(Imidazol-4-yl)glycerol 3-phosphate <=> 3-(Imidazol-4-yl)-2-oxopropyl phosphate + H2O (R03457, EC 4.2.1.19). Catalysed by imidazoleglycerol-phosphate dehydratase: hisB (STAUR_4681).
(7) 3-(Imidazol-4-yl)-2-oxopropyl phosphate <=> L-Histidinol phosphate. L-Histidinol phosphate + 2-Oxoglutarate <=> 3-(Imidazol-4-yl)-2-oxopropyl phosphate + L-Glutamate (R03243, EC 2.6.1.9). Catalysed by histidinol-phosphate aminotransferase: hisC (STAUR_4684), STAUR_4869.
(8) L-Histidinol phosphate <=> L-Histidinol. L-Histidinol phosphate + H2O <=> L-Histidinol + Orthophosphate (R03013, EC 3.1.3.15). Catalysed by histidinol-phosphatase: STAUR_5876.
(9) L-Histidinol <=> L-Histidinal. L-Histidinol + NAD+ <=> L-Histidinal + NADH + H+ (R03012, EC 1.1.1.23). Catalysed by histidinol dehydrogenase: hisD (STAUR_4685).
(10) L-Histidinal <=> L-Histidine. L-Histidinal + H2O + NAD+ <=> L-Histidine + NADH + H+ (R01163, EC 1.1.1.23). Catalysed by histidinol dehydrogenase: hisD.

## Reaction sequence 9
(1) alpha-D-Glucose <=> alpha-D-Glucose 6-phosphate. ATP + alpha-D-Glucose <=> ADP + alpha-D-Glucose 6-phosphate (R01786, EC 2.7.1.2). Catalysed by glucokinase: glkA (STAUR_0404), glcK (STAUR_7259).
(2) alpha-D-Glucose 6-phosphate <=> D-Fructose 6-phosphate. Reaction R13199 (pgi), as in step 9 of reaction sequence 4.
(3) D-Fructose 6-phosphate <=> D-Fructose 1,6-bisphosphate. ATP + D-Fructose 6-phosphate <=> ADP + D-Fructose 1,6-bisphosphate (R00756, EC 2.7.1.11). Catalysed by ATP-dependent phosphofructokinase / diphosphate-dependent phosphofructokinase: pfkA (STAUR_1415), STAUR_5137.
(4) D-Fructose 1,6-bisphosphate <=> Glycerone phosphate + D-Glyceraldehyde 3-phosphate (R01068, EC 4.1.2.13). Catalysed by fructose-bisphosphate aldolase, class I: STAUR_3225, STAUR_4242, STAUR_6100.
(5) Glycerone phosphate <=> D-Glyceraldehyde 3-phosphate. D-Glyceraldehyde 3-phosphate <=> Glycerone phosphate (R01015, EC 5.3.1.1). Catalysed by triosephosphate isomerase (TIM): tpiA (STAUR_5234).
(6) D-Glyceraldehyde 3-phosphate <=> 3-Phospho-D-glyceroyl phosphate. D-Glyceraldehyde 3-phosphate + Orthophosphate + NAD+ <=> 3-Phospho-D-glyceroyl phosphate + NADH + H+ (R01061, EC 1.2.1.12). Catalysed by glyceraldehyde 3-phosphate dehydrogenase (phosphorylating): gapA (STAUR_5236).
(7) 3-Phospho-D-glyceroyl phosphate <=> 3-Phospho-D-glycerate. ATP + 3-Phospho-D-glycerate <=> ADP + 3-Phospho-D-glyceroyl phosphate (R01512, EC 2.7.2.3). Catalysed by phosphoglycerate kinase: pgk (STAUR_5235).
(8) 3-Phospho-D-glycerate <=> 2-Phospho-D-glycerate. 2-Phospho-D-glycerate <=> 3-Phospho-D-glycerate (R01518, EC 5.4.2.12). Catalysed by 2,3-bisphosphoglycerate-independent phosphoglycerate mutase: gpmI (STAUR_1835).
(9) 2-Phospho-D-glycerate <=> Phosphoenolpyruvate. 2-Phospho-D-glycerate <=> Phosphoenolpyruvate + H2O (R00658, EC 4.2.1.11). Catalysed by enolase 1/2/3: eno (STAUR_4807).
(10) Phosphoenolpyruvate <=> Pyruvate. ATP + Pyruvate <=> ADP + Phosphoenolpyruvate (R00200, EC 2.7.1.40). Catalysed by pyruvate kinase: pyk (STAUR_4035), STAUR_6858.

## Reaction sequence 10
(1) L-Aspartate <=> 4-Phospho-L-aspartate. ATP + L-Aspartate <=> ADP + 4-Phospho-L-aspartate (R00480, EC 2.7.2.4). Catalysed by aspartate kinase: lysC (STAUR_3223), STAUR_3991, STAUR_5666, STAUR_6101.
(2) 4-Phospho-L-aspartate <=> L-Aspartate 4-semialdehyde. L-Aspartate 4-semialdehyde + Orthophosphate + NADP+ <=> 4-Phospho-L-aspartate + NADPH + H+ (R02291, EC 1.2.1.11). Catalysed by aspartate-semialdehyde dehydrogenase: STAUR_3287, asd (STAUR_5040).
(3) L-Aspartate 4-semialdehyde <=> (2S,4S)-4-Hydroxy-2,3,4,5-tetrahydrodipicolinate. L-Aspartate 4-semialdehyde + Pyruvate <=> (2S,4S)-4-Hydroxy-2,3,4,5-tetrahydrodipicolinate + H2O (R10147, EC 4.3.3.7). Catalysed by 4-hydroxy-tetrahydrodipicolinate synthase: STAUR_3111, dapA (STAUR_6597).
(4) (2S,4S)-4-Hydroxy-2,3,4,5-tetrahydrodipicolinate <=> 2,3,4,5-Tetrahydrodipicolinate. 2,3,4,5-Tetrahydrodipicolinate + NAD+ + H2O <=> (2S,4S)-4-Hydroxy-2,3,4,5-tetrahydrodipicolinate + NADH + H+ (R04198, EC 1.17.1.8). Catalysed by 4-hydroxy-tetrahydrodipicolinate reductase: STAUR_6596. Alternatively: 2,3,4,5-Tetrahydrodipicolinate + NADP+ + H2O <=> (2S,4S)-4-Hydroxy-2,3,4,5-tetrahydrodipicolinate + NADPH + H+ (R04199, EC 1.17.1.8). Catalysed by 4-hydroxy-tetrahydrodipicolinate reductase: STAUR_6596.
(5) 2,3,4,5-Tetrahydrodipicolinate <=> N-Succinyl-2-L-amino-6-oxoheptanedioate. Succinyl-CoA + 2,3,4,5-Tetrahydrodipicolinate + H2O <=> CoA + N-Succinyl-2-L-amino-6-oxoheptanedioate (R04365, EC 2.3.1.117). Catalysed by 2,3,4,5-tetrahydropyridine-2,6-dicarboxylate N-succinyltransferase: STAUR_1103.
(6) N-Succinyl-2-L-amino-6-oxoheptanedioate <=> N-Succinyl-LL-2,6-diaminoheptanedioate. N-Succinyl-LL-2,6-diaminoheptanedioate + 2-Oxoglutarate <=> N-Succinyl-2-L-amino-6-oxoheptanedioate + L-Glutamate (R04475, EC 2.6.1.17). Catalysed by acetylornithine/N-succinyldiaminopimelate aminotransferase: STAUR_2762, argD (STAUR_5078); N-succinyldiaminopimelate aminotransferase: STAUR_4248.
(7) N-Succinyl-LL-2,6-diaminoheptanedioate <=> LL-2,6-Diaminoheptanedioate. N-Succinyl-LL-2,6-diaminoheptanedioate + H2O <=> Succinate + LL-2,6-Diaminoheptanedioate (R02734, EC 3.5.1.18). Catalysed by succinyl-diaminopimelate desuccinylase: STAUR_1106.
(8) LL-2,6-Diaminoheptanedioate <=> meso-2,6-Diaminoheptanedioate (R02735, EC 5.1.1.7). Catalysed by diaminopimelate epimerase: dapF (STAUR_5836).
(9) meso-2,6-Diaminoheptanedioate <=> L-Lysine. meso-2,6-Diaminoheptanedioate <=> L-Lysine + CO2 (R00451, EC 4.1.1.20). Catalysed by diaminopimelate decarboxylase: lysA (STAUR_6598).

## Reaction sequence 11
(1) ADP <=> dADP. dADP + Thioredoxin disulfide + H2O <=> Thioredoxin + ADP (R02017, EC 1.17.4.1). Catalysed by ribonucleoside-diphosphate reductase alpha chain: STAUR_5175, nrdA (STAUR_5839); ribonucleoside-diphosphate reductase beta chain: STAUR_5840.
(2) dADP <=> dATP. ATP + dADP <=> ADP + dATP (R01137, EC 2.7.4.6). Catalysed by nucleoside-diphosphate kinase: ndk (STAUR_4056).
(3) New starting compound: GDP <=> dGDP. dGDP + Thioredoxin disulfide + H2O <=> GDP + Thioredoxin (R02019, EC 1.17.4.1). Catalysed by ribonucleoside-diphosphate reductase alpha chain: STAUR_5175, nrdA; ribonucleoside-diphosphate reductase beta chain: STAUR_5840.
(4) dGDP <=> dGTP. ATP + dGDP <=> ADP + dGTP (R01857, EC 2.7.4.6). Catalysed by nucleoside-diphosphate kinase: ndk.
(5) New starting compound: CDP <=> dCDP. dCDP + Thioredoxin disulfide + H2O <=> Thioredoxin + CDP (R02024, EC 1.17.4.1). Catalysed by ribonucleoside-diphosphate reductase alpha chain: STAUR_5175, nrdA; ribonucleoside-diphosphate reductase beta chain: STAUR_5840.
(6) dCDP <=> dCTP. ATP + dCDP <=> ADP + dCTP (R02326, EC 2.7.4.6). Catalysed by nucleoside-diphosphate kinase: ndk.
(7) New starting compound: UDP <=> dUDP. dUDP + Thioredoxin disulfide + H2O <=> Thioredoxin + UDP (R02018, EC 1.17.4.1). Catalysed by ribonucleoside-diphosphate reductase alpha chain: STAUR_5175, nrdA; ribonucleoside-diphosphate reductase beta chain: STAUR_5840.
(8) dUDP <=> dUTP. ATP + dUDP <=> ADP + dUTP (R02331, EC 2.7.4.6). Catalysed by nucleoside-diphosphate kinase: ndk.

## Reaction sequence 12
(1) GTP <=> Formamidopyrimidine nucleoside triphosphate. GTP + H2O <=> Formamidopyrimidine nucleoside triphosphate (R00428, EC 3.5.4.16). Catalysed by GTP cyclohydrolase IA: STAUR_5156.
(2) Formamidopyrimidine nucleoside triphosphate <=> 2,5-Diaminopyrimidine nucleoside triphosphate. Formamidopyrimidine nucleoside triphosphate + H2O <=> 2,5-Diaminopyrimidine nucleoside triphosphate + Formate (R05046, EC 3.5.4.16). Catalysed by GTP cyclohydrolase IA: STAUR_5156.
(3) 2,5-Diaminopyrimidine nucleoside triphosphate <=> 2,5-Diamino-6-(5'-triphosphoryl-3',4'-trihydroxy-2'-oxopentyl)-amino-4-oxopyrimidine (R05048, EC 3.5.4.16). Catalysed by GTP cyclohydrolase IA: STAUR_5156.
(4) 2,5-Diamino-6-(5'-triphosphoryl-3',4'-trihydroxy-2'-oxopentyl)-amino-4-oxopyrimidine <=> 7,8-Dihydroneopterin 3'-triphosphate. 7,8-Dihydroneopterin 3'-triphosphate + H2O <=> 2,5-Diamino-6-(5'-triphosphoryl-3',4'-trihydroxy-2'-oxopentyl)-amino-4-oxopyrimidine (R04639, EC 3.5.4.16). Catalysed by GTP cyclohydrolase IA: STAUR_5156.
(5) 7,8-Dihydroneopterin 3'-triphosphate <=> 6-Carboxy-5,6,7,8-tetrahydropterin. 7,8-Dihydroneopterin 3'-triphosphate + H2O <=> 6-Carboxy-5,6,7,8-tetrahydropterin + Acetaldehyde + Triphosphate (R09959, EC 4.1.2.50). Catalysed by 6-pyruvoyltetrahydropterin/6-carboxytetrahydropterin synthase: STAUR_0988.
(6) 6-Carboxy-5,6,7,8-tetrahydropterin <=> 7-Carboxy-7-carbaguanine. 6-Carboxy-5,6,7,8-tetrahydropterin <=> 7-Carboxy-7-carbaguanine + Ammonia (R10002, EC 4.3.99.3). Catalysed by 7-carboxy-7-deazaguanine synthase: STAUR_7893.
(7) 7-Carboxy-7-carbaguanine <=> 7-Cyano-7-carbaguanine. 2 ATP + Ammonia + 7-Carboxy-7-carbaguanine <=> 2 AMP + 2 Diphosphate + 7-Cyano-7-carbaguanine (R09978, EC 6.3.4.20). Catalysed by 7-cyano-7-deazaguanine synthase: STAUR_6846, queC (STAUR_7150).
(8) 7-Cyano-7-carbaguanine <=> 7-Aminomethyl-7-carbaguanine. 7-Aminomethyl-7-carbaguanine + 2 NADP+ <=> 7-Cyano-7-carbaguanine + 2 NADPH + 2 H+ (R07605, EC 1.7.1.13). Catalysed by 7-cyano-7-deazaguanine reductase: STAUR_6884.

## Reaction sequence 13
(1) D-Fructose 6-phosphate <=> D-Glucosamine 6-phosphate. L-Glutamine + D-Fructose 6-phosphate <=> L-Glutamate + D-Glucosamine 6-phosphate (R00768, EC 2.6.1.16). Catalysed by glutamine---fructose-6-phosphate transaminase (isomerizing): glmS (STAUR_2146), STAUR_5309.
(2) D-Glucosamine 6-phosphate <=> alpha-D-Glucosamine 1-phosphate. alpha-D-Glucosamine 1-phosphate <=> D-Glucosamine 6-phosphate (R02060, EC 5.4.2.10). Catalysed by phosphoglucosamine mutase: glmM (STAUR_4733).
(3) alpha-D-Glucosamine 1-phosphate <=> N-Acetyl-alpha-D-glucosamine 1-phosphate. Acetyl-CoA + alpha-D-Glucosamine 1-phosphate <=> CoA + N-Acetyl-alpha-D-glucosamine 1-phosphate (R05332, EC 2.3.1.157). Catalysed by bifunctional UDP-N-acetylglucosamine pyrophosphorylase / glucosamine-1-phosphate N-acetyltransferase: glmU (STAUR_2145).
(4) N-Acetyl-alpha-D-glucosamine 1-phosphate <=> UDP-N-acetyl-alpha-D-glucosamine. UTP + N-Acetyl-alpha-D-glucosamine 1-phosphate <=> Diphosphate + UDP-N-acetyl-alpha-D-glucosamine (R00416, EC 2.7.7.23). Catalysed by bifunctional UDP-N-acetylglucosamine pyrophosphorylase / glucosamine-1-phosphate N-acetyltransferase: glmU.
(5) UDP-N-acetyl-alpha-D-glucosamine <=> UDP-N-acetyl-3-(1-carboxyvinyl)-D-glucosamine. Phosphoenolpyruvate + UDP-N-acetyl-alpha-D-glucosamine <=> UDP-N-acetyl-3-(1-carboxyvinyl)-D-glucosamine + Orthophosphate (R00660, EC 2.5.1.7). Catalysed by UDP-N-acetylglucosamine 1-carboxyvinyltransferase: murA (STAUR_5697).
(6) UDP-N-acetyl-3-(1-carboxyvinyl)-D-glucosamine <=> UDP-N-acetylmuramate. UDP-N-acetylmuramate + NAD+ <=> UDP-N-acetyl-3-(1-carboxyvinyl)-D-glucosamine + NADH + H+ (R03191, EC 1.3.1.98). Catalysed by UDP-N-acetylmuramate dehydrogenase: murB (STAUR_6260). Alternatively: UDP-N-acetylmuramate + NADP+ <=> UDP-N-acetyl-3-(1-carboxyvinyl)-D-glucosamine + NADPH + H+ (R03192, EC 1.3.1.98). Catalysed by UDP-N-acetylmuramate dehydrogenase: murB.

## Reaction sequence 14
(1) Chorismate <=> Anthranilate. Chorismate + Ammonia <=> Anthranilate + Pyruvate + H2O (R00985, EC 4.1.3.27). Catalysed by anthranilate synthase component I: STAUR_6765; anthranilate synthase component II: STAUR_0782, STAUR_6764. Alternatively: Chorismate + L-Glutamine <=> Anthranilate + Pyruvate + L-Glutamate (R00986, EC 4.1.3.27). Catalysed by anthranilate synthase component I: STAUR_6765; anthranilate synthase component II: STAUR_0782, STAUR_6764.
(2) Anthranilate <=> N-(5-Phospho-D-ribosyl)anthranilate. N-(5-Phospho-D-ribosyl)anthranilate + Diphosphate <=> Anthranilate + 5-Phospho-alpha-D-ribose 1-diphosphate (R01073, EC 2.4.2.18). Catalysed by anthranilate phosphoribosyltransferase: trpD (STAUR_6758).
(3) N-(5-Phospho-D-ribosyl)anthranilate <=> 1-(2-Carboxyphenylamino)-1-deoxy-D-ribulose 5-phosphate (R03509, EC 5.3.1.24). Catalysed by phosphoribosylanthranilate isomerase: STAUR_5833, trpF (STAUR_6760); phosphoribosyl isomerase A: hisA.
(4) 1-(2-Carboxyphenylamino)-1-deoxy-D-ribulose 5-phosphate <=> Indoleglycerol phosphate. 1-(2-Carboxyphenylamino)-1-deoxy-D-ribulose 5-phosphate <=> Indoleglycerol phosphate + CO2 + H2O (R03508, EC 4.1.1.48). Catalysed by indole-3-glycerol phosphate synthase: trpC (STAUR_6759).
(5) Indoleglycerol phosphate <=> L-Tryptophan. L-Serine + Indoleglycerol phosphate <=> L-Tryptophan + D-Glyceraldehyde 3-phosphate + H2O (R02722, EC 4.2.1.20). Catalysed by tryptophan synthase alpha chain: trpA (STAUR_6762); tryptophan synthase beta chain: trpB (STAUR_6761); tryptophan synthase beta chain: STAUR_1091.

## Reaction sequence 15
(1) Uracil <=> 5,6-Dihydrouracil. 5,6-Dihydrouracil + NAD+ <=> Uracil + NADH + H+ (R00977, EC 1.3.1.1). Catalysed by dihydropyrimidine dehydrogenase (NAD+) subunit PreT: gltB (STAUR_8045); dihydropyrimidine dehydrogenase (NAD+) subunit PreA: yeiA (STAUR_8046).
(2) 5,6-Dihydrouracil <=> 3-Ureidopropionate. 5,6-Dihydrouracil + H2O <=> 3-Ureidopropionate (R02269, EC 3.5.2.2). Catalysed by dihydropyrimidinase: hydA (STAUR_8042).
(3) 3-Ureidopropionate <=> beta-Alanine. 3-Ureidopropionate + H2O <=> beta-Alanine + CO2 + Ammonia (R00905, EC 3.5.1.6). Catalysed by beta-ureidopropionase: STAUR_8043.
(4) New starting compound: Thymine <=> (R)-5,6-Dihydrothymine. (R)-5,6-Dihydrothymine + NAD+ <=> Thymine + NADH + H+ (R11026, EC 1.3.1.1). Catalysed by dihydropyrimidine dehydrogenase (NAD+) subunit PreT: gltB; dihydropyrimidine dehydrogenase (NAD+) subunit PreA: yeiA.
(5) (R)-5,6-Dihydrothymine <=> (R)-3-Ureidoisobutyrate. (R)-5,6-Dihydrothymine + H2O <=> (R)-3-Ureidoisobutyrate (R03055, EC 3.5.2.2). Catalysed by dihydropyrimidinase: hydA.
(6) (R)-3-Ureidoisobutyrate <=> (R)-3-Amino-2-methylpropanoate. (R)-3-Ureidoisobutyrate + H2O <=> (R)-3-Amino-2-methylpropanoate + CO2 + Ammonia (R04666, EC 3.5.1.6). Catalysed by beta-ureidopropionase: STAUR_8043.

## Reaction sequence 16
(1) Acetyl-CoA + Oxaloacetate <=> Citrate. Reaction R00351 (gltA, STAUR_6701), as in step 1 of reaction sequence 3.
(2) Citrate <=> cis-Aconitate. Reaction R01325 (acnA), as in step 2 of reaction sequence 3.
(3) cis-Aconitate <=> Isocitrate. Reaction R01900 (acnA), as in step 2 of reaction sequence 3.
(4) Isocitrate <=> Glyoxylate. Isocitrate <=> Succinate + Glyoxylate (R00479, EC 4.1.3.1). Catalysed by isocitrate/methylisocitrate lyase: aceA (STAUR_7197).
(5) Acetyl-CoA + Glyoxylate <=> (S)-Malate. (S)-Malate + CoA <=> Acetyl-CoA + H2O + Glyoxylate (R00472, EC 2.3.3.9). Catalysed by malate synthase: mls (STAUR_7196).
(6) (S)-Malate <=> Oxaloacetate. Reaction R00342 (mdh), as in step 10 of reaction sequence 3.

## Reaction sequence 17
(1) L-Aspartate <=> 4-Phospho-L-aspartate. Reaction R00480 (lysC, STAUR_3991, STAUR_5666, STAUR_6101), as in step 1 of reaction sequence 10.
(2) 4-Phospho-L-aspartate <=> L-Aspartate 4-semialdehyde. Reaction R02291 (STAUR_3287, asd), as in step 2 of reaction sequence 10.
(3) L-Aspartate 4-semialdehyde <=> L-Homoserine. L-Homoserine + NAD+ <=> L-Aspartate 4-semialdehyde + NADH + H+ (R01773, EC 1.1.1.3). Catalysed by homoserine dehydrogenase: STAUR_4601. Alternatively: L-Homoserine + NADP+ <=> L-Aspartate 4-semialdehyde + NADPH + H+ (R01775, EC 1.1.1.3). Catalysed by homoserine dehydrogenase: STAUR_4601.
(4) L-Homoserine <=> O-Phospho-L-homoserine. ATP + L-Homoserine <=> ADP + O-Phospho-L-homoserine (R01771, EC 2.7.1.39). Catalysed by homoserine kinase type II: STAUR_3248.
(5) O-Phospho-L-homoserine <=> L-Threonine. O-Phospho-L-homoserine + H2O <=> L-Threonine + Orthophosphate (R01466, EC 4.2.3.1). Catalysed by threonine synthase: thrC (STAUR_3946), STAUR_6060.

## Reaction sequence 18 (genes listed for only part of it)
(1) Geranylgeranyl diphosphate <=> Prephytoene diphosphate. 2 Geranylgeranyl diphosphate <=> Diphosphate + Prephytoene diphosphate (R02065, EC 2.5.1.32). Catalysed by 15-cis-phytoene synthase: crtB (STAUR_7079).
(2) Prephytoene diphosphate <=> 15-cis-Phytoene. Prephytoene diphosphate <=> Diphosphate + 15-cis-Phytoene (R04218, EC 2.5.1.32). Catalysed by 15-cis-phytoene synthase: crtB.
(3) 15-cis-Phytoene <=> 15,9'-dicis-Phytofluene. Reaction R09653. No gene is listed for this step.
(4) 15,9'-dicis-Phytofluene <=> 9,15,9'-tricis-zeta-Carotene. Reaction R09654. No gene is listed for this step.
(5) 9,15,9'-tricis-zeta-Carotene <=> 9,9'-dicis-zeta-Carotene. Reaction R09655. No gene is listed for this step.
(6) 9,9'-dicis-zeta-Carotene <=> 7,9,9'-tricis-Neurosporene. Reaction R09656. No gene is listed for this step.
(7) 7,9,9'-tricis-Neurosporene <=> 7,9,7',9'-tetracis-Lycopene. Reaction R09658. No gene is listed for this step.
(8) 7,9,7',9'-tetracis-Lycopene <=> Lycopene. Reaction R07512. No gene is listed for this step.
(9) From the product of step 2: 15-cis-Phytoene <=> all-trans-Phytofluene. 15-cis-Phytoene + Acceptor <=> all-trans-Phytofluene + Reduced acceptor (R09692, EC 1.3.99.28, 1.3.99.29, 1.3.99.31). Catalysed by phytoene desaturase: carC (STAUR_0876), crtI (STAUR_7080).
(10) all-trans-Phytofluene <=> all-trans-zeta-Carotene. all-trans-Phytofluene + Acceptor <=> all-trans-zeta-Carotene + Reduced acceptor (R04787, EC 1.3.99.28, 1.3.99.29, 1.3.99.31). Catalysed by phytoene desaturase: carC, crtI.
(11) all-trans-zeta-Carotene <=> all-trans-Neurosporene. all-trans-zeta-Carotene + Reduced acceptor + Oxygen <=> all-trans-Neurosporene + 2 H2O + Acceptor (R04798, EC 1.3.99.26, 1.3.99.28, 1.3.99.31). Catalysed by phytoene desaturase: carC, crtI.
(12) all-trans-Neurosporene <=> Lycopene. all-trans-Neurosporene + Reduced acceptor + Oxygen <=> Lycopene + Acceptor + 2 H2O (R04800, EC 1.3.99.26, 1.3.99.31). Catalysed by phytoene desaturase: carC, crtI.

## Reaction sequence 19
(1) Xanthine <=> Urate. Xanthine + NAD+ + H2O <=> Urate + NADH + H+ (R02103, EC 1.17.1.4). Catalysed by xanthine dehydrogenase YagR molybdenum-binding subunit: yagR (STAUR_2066), STAUR_6655; xanthine dehydrogenase YagS FAD-binding subunit: STAUR_2067, STAUR_6654; xanthine dehydrogenase small subunit: STAUR_2355; xanthine dehydrogenase large subunit: STAUR_2356; xanthine dehydrogenase YagT iron-sulfur-binding subunit: STAUR_2068, STAUR_6653.
(2) Urate <=> 5-Hydroxyisourate. Urate + NADH + H+ + Oxygen <=> 5-Hydroxyisourate + NAD+ + H2O (R09514, EC 1.14.13.113). Catalysed by FAD-dependent urate hydroxylase: STAUR_1039.
(3) 5-Hydroxyisourate <=> 5-Hydroxy-2-oxo-4-ureido-2,5-dihydro-1H-imidazole-5-carboxylate. 5-Hydroxyisourate + H2O <=> 5-Hydroxy-2-oxo-4-ureido-2,5-dihydro-1H-imidazole-5-carboxylate (R06601, EC 3.5.2.17). Catalysed by 5-hydroxyisourate hydrolase: STAUR_1035.
(4) 5-Hydroxy-2-oxo-4-ureido-2,5-dihydro-1H-imidazole-5-carboxylate <=> (S)-Allantoin. 5-Hydroxy-2-oxo-4-ureido-2,5-dihydro-1H-imidazole-5-carboxylate <=> (S)-Allantoin + CO2 (R06604, EC 4.1.1.97). Catalysed by 2-oxo-4-hydroxy-4-carboxy-5-ureidoimidazoline decarboxylase: STAUR_1036.
(5) (S)-Allantoin <=> Allantoate. (S)-Allantoin + H2O <=> Allantoate (R02425, EC 3.5.2.5). Catalysed by allantoinase: allB (STAUR_1038).
(6) Allantoate <=> Urea. Allantoate + H2O <=> (S)-Ureidoglycolate + Urea (R02422, EC 3.5.3.4). Catalysed by allantoicase: alc (STAUR_1037).

## Reaction sequence 20
(1) D-Glucose 1-phosphate <=> ADP-glucose. ATP + D-Glucose 1-phosphate <=> Diphosphate + ADP-glucose (R00948, EC 2.7.7.27). Catalysed by glucose-1-phosphate adenylyltransferase: glgC (STAUR_2298), STAUR_4939.
(2) ADP-glucose <=> Amylose. ADP-glucose + Amylose <=> ADP + Amylose (R02421, EC 2.4.1.21). Catalysed by starch synthase: glgA (STAUR_1931).
(3) Amylose <=> Starch (R02110, EC 2.4.1.18). Catalysed by 1,4-alpha-glucan branching enzyme: glgB (STAUR_4168); 1,4-alpha-glucan branching enzyme: STAUR_5116.
(4) Starch <=> Maltodextrin. Starch + n H2O <=> (n+1) Maltodextrin (R11261, EC 3.2.1.68). Catalysed by isoamylase: glgX (STAUR_2309), STAUR_6084, STAUR_8000.
(5) Maltodextrin <=> 1-alpha-D-[(1->4)-alpha-D-Glucosyl](n-1)-alpha-D-glucopyranoside (R01824, EC 5.4.99.15). Catalysed by (1->4)-alpha-D-glucan 1-alpha-D-glucosylmutase: treY (STAUR_2308).
(6) 1-alpha-D-[(1->4)-alpha-D-Glucosyl](n-1)-alpha-D-glucopyranoside <=> alpha,alpha-Trehalose. 1-alpha-D-[(1->4)-alpha-D-Glucosyl](n-1)-alpha-D-glucopyranoside + H2O <=> alpha,alpha-Trehalose + Maltodextrin (R11256, EC 3.2.1.141). Catalysed by maltooligosyltrehalose trehalohydrolase: STAUR_2933, STAUR_3656, treZ (STAUR_7824).

## Reaction sequence 21
(1) UDP <=> dUDP. Reaction R02018 (STAUR_5175, nrdA, STAUR_5840), as in step 7 of reaction sequence 11.
(2) dUDP <=> dUTP. Reaction R02331 (ndk), as in step 8 of reaction sequence 11.
(3) dUTP <=> dUMP. dUTP + H2O <=> dUMP + Diphosphate (R02100, EC 3.6.1.23). Catalysed by dUTP diphosphatase: dut (STAUR_6185).
(4) dUMP <=> dTMP. dUMP + 5,10-Methylenetetrahydrofolate <=> Dihydrofolate + dTMP (R02101, EC 2.1.1.45). Catalysed by thymidylate synthase: thyA (STAUR_5799), STAUR_6608.
(5) dTMP <=> dTDP. ATP + dTMP <=> ADP + dTDP (R02094, EC 2.7.4.9). Catalysed by dTMP kinase: tmk (STAUR_0672), STAUR_3316, STAUR_3948.
(6) dTDP <=> dTTP. ATP + dTDP <=> ADP + dTTP (R02093, EC 2.7.4.6). Catalysed by nucleoside-diphosphate kinase: ndk.

## Reaction sequence 22 (genes listed for only part of it)
(1) AMP <=> IMP. Reaction R00181. No gene is listed for this step.
(2) IMP <=> Inosine. IMP + H2O <=> Inosine + Orthophosphate (R01126, EC 3.1.3.5). Catalysed by 5'-nucleotidase: STAUR_3936, STAUR_6064; 5'/3'-nucleotidase: surE (STAUR_4806), STAUR_5796; 5'-nucleotidase / UDP-sugar diphosphatase: STAUR_3076, STAUR_3396.
(3) From the substrate of step 1: AMP <=> Adenosine. AMP + H2O <=> Adenosine + Orthophosphate (R00183, EC 3.1.3.5). Catalysed by 5'-nucleotidase: STAUR_3936, STAUR_6064; 5'/3'-nucleotidase: surE, STAUR_5796; 5'-nucleotidase / UDP-sugar diphosphatase: STAUR_3076, STAUR_3396.
(4) Adenosine <=> Inosine. Adenosine + H2O <=> Inosine + Ammonia (R01560, EC 3.5.4.4). Catalysed by adenosine deaminase: STAUR_0926, add (STAUR_2291), STAUR_5057; purine-nucleoside/S-methyl-5'-thioadenosine phosphorylase / adenosine deaminase: STAUR_5112.
(5) Inosine <=> Hypoxanthine. Inosine + Orthophosphate <=> Hypoxanthine + alpha-D-Ribose 1-phosphate (R01863, EC 2.4.2.1). Catalysed by purine-nucleoside phosphorylase: STAUR_6369; purine-nucleoside phosphorylase: deoD (STAUR_5198); purine-nucleoside/S-methyl-5'-thioadenosine phosphorylase / adenosine deaminase: STAUR_5112.
(6) Hypoxanthine <=> Xanthine. Hypoxanthine + NAD+ + H2O <=> Xanthine + NADH + H+ (R01768, EC 1.17.1.4). Catalysed by xanthine dehydrogenase YagR molybdenum-binding subunit: yagR, STAUR_6655; xanthine dehydrogenase YagS FAD-binding subunit: STAUR_2067, STAUR_6654; xanthine dehydrogenase small subunit: STAUR_2355; xanthine dehydrogenase large subunit: STAUR_2356; xanthine dehydrogenase YagT iron-sulfur-binding subunit: STAUR_2068, STAUR_6653.
(7) Xanthine <=> Urate. Reaction R02103 (yagR, STAUR_6655, STAUR_2067, STAUR_6654, STAUR_2355, STAUR_2356, STAUR_2068, STAUR_6653), as in step 1 of reaction sequence 19.

## Reaction sequence 23
(1) IMP <=> Xanthosine 5'-phosphate. IMP + NAD+ + H2O <=> Xanthosine 5'-phosphate + NADH + H+ (R01130, EC 1.1.1.205). Catalysed by IMP dehydrogenase: guaB (STAUR_4323).
(2) Xanthosine 5'-phosphate <=> GMP. ATP + Xanthosine 5'-phosphate + Ammonia <=> AMP + Diphosphate + GMP (R01230, EC 6.3.5.2). Catalysed by GMP synthase (glutamine-hydrolysing): guaA (STAUR_4321), STAUR_6311, STAUR_6921. Alternatively: ATP + Xanthosine 5'-phosphate + L-Glutamine + H2O <=> AMP + Diphosphate + GMP + L-Glutamate (R01231, EC 6.3.5.2). Catalysed by GMP synthase (glutamine-hydrolysing): guaA, STAUR_6311, STAUR_6921.
(3) GMP <=> GDP. ATP + GMP <=> ADP + GDP (R00332, EC 2.7.4.8). Catalysed by guanylate kinase: gmk (STAUR_5556).
(4) GDP <=> GTP. ATP + GDP <=> ADP + GTP (R00330, EC 2.7.4.6). Catalysed by nucleoside-diphosphate kinase: ndk.

## Reaction sequence 24
(1) UMP <=> UDP. ATP + UMP <=> ADP + UDP (R00158, EC 2.7.4.22). Catalysed by uridylate kinase: pyrH (STAUR_6047).
(2) UDP <=> UTP. ATP + UDP <=> ADP + UTP (R00156, EC 2.7.4.6). Catalysed by nucleoside-diphosphate kinase: ndk.
(3) UTP <=> CTP. ATP + UTP + Ammonia <=> ADP + Orthophosphate + CTP (R00571, EC 6.3.4.2). Catalysed by CTP synthase: pyrG (STAUR_1655). Alternatively: ATP + UTP + L-Glutamine + H2O <=> ADP + Orthophosphate + CTP + L-Glutamate (R00573, EC 6.3.4.2). Catalysed by CTP synthase: pyrG.
(4) CTP <=> CDP. ATP + CDP <=> ADP + CTP (R00570, EC 2.7.4.6). Catalysed by nucleoside-diphosphate kinase: ndk.

## Reaction sequence 25
(1) L-Aspartate <=> Iminoaspartate. L-Aspartate + Oxygen <=> Iminoaspartate + Hydrogen peroxide (R00481, EC 1.4.3.16). Catalysed by L-aspartate oxidase: nadB (STAUR_5402).
(2) Iminoaspartate <=> Quinolinate. Quinolinate + 2 H2O + Orthophosphate <=> Iminoaspartate + Glycerone phosphate (R04292, EC 2.5.1.72). Catalysed by quinolinate synthase: nadA (STAUR_3333).
(3) Quinolinate <=> Nicotinate D-ribonucleotide. Nicotinate D-ribonucleotide + Diphosphate + CO2 <=> Quinolinate + 5-Phospho-alpha-D-ribose 1-diphosphate (R03348, EC 2.4.2.19). Catalysed by nicotinate-nucleotide pyrophosphorylase (carboxylating): nadC (STAUR_4814).
(4) Nicotinate D-ribonucleotide <=> Deamino-NAD+. ATP + Nicotinate D-ribonucleotide <=> Diphosphate + Deamino-NAD+ (R03005, EC 2.7.7.18). Catalysed by nicotinate-nucleotide adenylyltransferase: nadD (STAUR_4652).
(5) Deamino-NAD+ <=> NAD+. ATP + Deamino-NAD+ + L-Glutamine + H2O <=> AMP + Diphosphate + NAD+ + L-Glutamate (R00257, EC 6.3.5.1). Catalysed by NAD+ synthase (glutamine-hydrolysing): STAUR_1002.

## Reaction sequence 26
(1) Pantothenate <=> D-4'-Phosphopantothenate. ATP + Pantothenate <=> ADP + D-4'-Phosphopantothenate (R03018, EC 2.7.1.33). Catalysed by type I pantothenate kinase: coaA (STAUR_4597); type III pantothenate kinase: coaX (STAUR_4599).
(2) D-4'-Phosphopantothenate <=> (R)-4'-Phosphopantothenoyl-L-cysteine. CTP + D-4'-Phosphopantothenate + L-Cysteine <=> CMP + Diphosphate + (R)-4'-Phosphopantothenoyl-L-cysteine (R04231, EC 6.3.2.5). Catalysed by phosphopantothenoylcysteine decarboxylase / phosphopantothenate---cysteine ligase: coaBC (STAUR_4754).

The pathway described above: Metabolic pathways - Stigmatella aurantiaca
KEGG pathway sur01100
